Starch and sucrose metabolism in Pseudarthrobacter sulfonivorans
Subsystem of KBase model GCF_001484605.1, a genome-scale metabolic model of Pseudarthrobacter sulfonivorans. It holds 13 reactions and 24 genes.
The model file names no subsystems; reactions are grouped by the subsystem or pathway that their identifiers have in BiGG, VMH, KEGG or MetaCyc, so a group may be only a fragment of its pathway.

1. maltose glucohydrolase (rxn00022_c0), EC 3.2.1.20
   H2O + Maltose -> 2 D-Glucose  (cytosol)
   Genes: (AU252_RS16505 and AU252_RS06490 and AU252_RS05315) or AU252_RS08530
   KEGG R06084

2. Amylomaltase (maltotetraose) (rxn08127_c0), EC 2.4.1.25, 2.4.1.8, 3.2.1.20
   Maltose + Maltotetraose <-> D-Glucose + Maltopentaose  (cytosol)
   Genes: AU252_RS08540

3. alpha,alpha-Trehalose:orthophosphate beta-D-glucosyltransferase (rxn01966_c0), EC 2.4.1.64
   Phosphate + TRHL <-> D-Glucose + beta-D-Glucose 1-phosphate  (cytosol)
   Genes: AU252_RS08265
   KEGG R06053

4. Maltose:phosphate 1-beta-D-glucosyltransferase (rxn01132_c0), EC 2.4.1.8
   Phosphate + Maltose <-> D-Glucose + beta-D-Glucose 1-phosphate  (cytosol)
   Genes: AU252_RS08265
   KEGG R06040

5. Amylomaltase (maltopentaose) (rxn08128_c0), EC 2.4.1.25, 2.4.1.8, 3.2.1.20
   Maltose + Maltopentaose <-> D-Glucose + Maltohexaose  (cytosol)
   Genes: AU252_RS08540

6. Amylomaltase (maltotriose) (rxn08126_c0), EC 2.4.1.25, 2.4.1.8, 3.2.1.20
   Maltose + Amylotriose <-> D-Glucose + Maltotetraose  (cytosol)
   Genes: AU252_RS08540

7. beta-D-Glucose 1-phosphate 1,6-phosphomutase (rxn01967_c0), EC 5.4.2.6
   beta-D-Glucose 1-phosphate <-> beta-D-Glucose 6-phosphate  (cytosol)
   Genes: AU252_RS08270
   KEGG R02728

8. Maltose alpha-D-glucosylmutase (rxn01134_c0), EC 5.4.99.16
   Maltose <-> TRHL  (cytosol)
   Genes: AU252_RS10705 and AU252_RS06525
   KEGG R06218

9. ATP:alpha-D-glucose-1-phosphate adenylyltransferase (rxn00695_c0), EC 2.7.7.27
   ATP + Glucose-1-phosphate <-> PPi + ADPglucose  (cytosol)
   Genes: AU252_RS21760
   KEGG R00948

10. cellobiose glucohydrolase (rxn00020_c0), EC 3.2.1.21
   H2O + CELB -> 2 beta-D-Glucose  (cytosol)
   Genes: AU252_RS00470 and AU252_RS16845 and AU252_RS01675 and AU252_RS14265
   KEGG R06092

11. Trehalose-6-phosphate phosphohydrolase (rxn02004_c0), EC 3.1.3.12
   H2O + Trehalose 6-phosphate -> Phosphate + TRHL  (cytosol)
   Genes: AU252_RS06470 and AU252_RS11575 and AU252_RS12615
   KEGG R06228

12. Sucrose 6-phosphate fructohydrolase (rxn02760_c0), EC 3.2.1.26
   H2O + 6-Phosphosucrose <-> D-glucose-6-phosphate + D-Fructose  (cytosol)
   Genes: AU252_RS08915 and AU252_RS08545 and AU252_RS07880 and AU252_RS15870 and AU252_RS12685 and AU252_RS06955 and AU252_RS07890
   KEGG R03921

13. cellobiose glucohydrolase (rxn00222_c0), EC 3.2.1.21, 3.2.1.74
   H2O + CELB -> 2 D-Glucose  (cytosol)
   Genes: AU252_RS00470 and AU252_RS16845 and AU252_RS01675 and AU252_RS14265
   KEGG R06104

Genes: AU252_RS16505, AU252_RS06490, AU252_RS05315, AU252_RS08530, AU252_RS08540, AU252_RS10705, AU252_RS06525, AU252_RS21760, AU252_RS08265, AU252_RS00470, AU252_RS16845, AU252_RS01675, AU252_RS14265, AU252_RS06470, AU252_RS11575, AU252_RS12615, AU252_RS08270, AU252_RS08915, AU252_RS08545, AU252_RS07880, AU252_RS15870, AU252_RS12685, AU252_RS06955, AU252_RS07890